Pathway: Metabolic pathways - Idiomarina loihiensis L2TR (part 4 of 7)
KEGG pathway ilo01100
Organism: Idiomarina loihiensis L2TR (Prokaryotes > Bacteria > other Gammaproteobacteria > Idiomarina)
Projected from a reference pathway through KEGG orthologs, so not all of it need apply to this organism.

Glycolysis (Embden-Meyerhof pathway), glucose => pyruvate (module M00001, partly present):
7. 3-Phospho-D-glyceroyl phosphate <=> 3-Phospho-D-glycerate. Reaction R01512 (pgk), as in step 4 of module M00003.
8. 3-Phospho-D-glycerate <=> 2-Phospho-D-glycerate. Reaction R01518 (IL0233), as in step 3 of module M00003.
9. 2-Phospho-D-glycerate <=> Phosphoenolpyruvate. Reaction R00658 (IL0772), as in step 2 of module M00003.
10. Phosphoenolpyruvate <=> Pyruvate. ATP + Pyruvate <=> ADP + Phosphoenolpyruvate (R00200, EC 2.7.1.40). Catalysed by pyruvate kinase: pykA (IL1263).

C5 isoprenoid biosynthesis, non-mevalonate pathway (module M00096, partly present):
1. D-Glyceraldehyde 3-phosphate + Pyruvate <=> 1-Deoxy-D-xylulose 5-phosphate. Pyruvate + D-Glyceraldehyde 3-phosphate <=> 1-Deoxy-D-xylulose 5-phosphate + CO2 (R05636, EC 2.2.1.7). Catalysed by 1-deoxy-D-xylulose-5-phosphate synthase: dxs (IL2138).
2. 1-Deoxy-D-xylulose 5-phosphate <=> 2-C-Methyl-D-erythritol 4-phosphate. 2-C-Methyl-D-erythritol 4-phosphate + NADP+ <=> 1-Deoxy-D-xylulose 5-phosphate + NADPH + H+ (R05688, EC 1.1.1.267). Catalysed by 1-deoxy-D-xylulose-5-phosphate reductoisomerase: IL0839.
3. 2-C-Methyl-D-erythritol 4-phosphate <=> 4-(Cytidine 5'-diphospho)-2-C-methyl-D-erythritol. 2-C-Methyl-D-erythritol 4-phosphate + CTP <=> 4-(Cytidine 5'-diphospho)-2-C-methyl-D-erythritol + Diphosphate (R05633, EC 2.7.7.60). Catalysed by 2-C-methyl-D-erythritol 4-phosphate cytidylyltransferase: ispD (IL0752).
4. 4-(Cytidine 5'-diphospho)-2-C-methyl-D-erythritol <=> 2-Phospho-4-(cytidine 5'-diphospho)-2-C-methyl-D-erythritol. 4-(Cytidine 5'-diphospho)-2-C-methyl-D-erythritol + ATP <=> 2-Phospho-4-(cytidine 5'-diphospho)-2-C-methyl-D-erythritol + ADP (R05634, EC 2.7.1.148). Catalysed by 4-diphosphocytidyl-2-C-methyl-D-erythritol kinase: ispE (IL0928).
5. 2-Phospho-4-(cytidine 5'-diphospho)-2-C-methyl-D-erythritol <=> 2-C-Methyl-D-erythritol 2,4-cyclodiphosphate. 2-Phospho-4-(cytidine 5'-diphospho)-2-C-methyl-D-erythritol <=> 2-C-Methyl-D-erythritol 2,4-cyclodiphosphate + CMP (R05637, EC 4.6.1.12). Catalysed by 2-C-methyl-D-erythritol 2,4-cyclodiphosphate synthase: ispF (IL0751).
6. 2-C-Methyl-D-erythritol 2,4-cyclodiphosphate <=> 1-Hydroxy-2-methyl-2-butenyl 4-diphosphate. 2-C-Methyl-D-erythritol 2,4-cyclodiphosphate + 2 Reduced ferredoxin <=> 1-Hydroxy-2-methyl-2-butenyl 4-diphosphate + H2O + 2 Oxidized ferredoxin (R08689, EC 1.17.7.1). Catalysed by (E)-4-hydroxy-3-methylbut-2-enyl-diphosphate synthase: gcpE (IL2034). Alternatively: 1-Hydroxy-2-methyl-2-butenyl 4-diphosphate + H2O + Oxidized flavodoxin <=> 2-C-Methyl-D-erythritol 2,4-cyclodiphosphate + Reduced flavodoxin (R10859, EC 1.17.7.3). Catalysed by (E)-4-hydroxy-3-methylbut-2-enyl-diphosphate synthase: gcpE.
7. 1-Hydroxy-2-methyl-2-butenyl 4-diphosphate <=> Isopentenyl diphosphate. 1-Hydroxy-2-methyl-2-butenyl 4-diphosphate + 2 Reduced ferredoxin + 2 H+ <=> Isopentenyl diphosphate + 2 Oxidized ferredoxin + H2O (R05884, EC 1.17.7.4). Catalysed by 4-hydroxy-3-methylbut-2-en-1-yl diphosphate reductase: lytB (IL1125).
8. Isopentenyl diphosphate <=> Dimethylallyl diphosphate. Reaction R01123. No gene is listed for this step.

Pimeloyl-ACP biosynthesis, BioC-BioH pathway, malonyl-ACP => pimeloyl-ACP (module M00572, partly present):
1. Malonyl-[acyl-carrier protein] <=> Malonyl-[acp] methyl ester. S-Adenosyl-L-methionine + Malonyl-[acyl-carrier protein] <=> S-Adenosyl-L-homocysteine + Malonyl-[acp] methyl ester (R09543, EC 2.1.1.197). Catalysed by malonyl-CoA O-methyltransferase: bioC (IL1322).
2. Malonyl-[acp] methyl ester <=> 3-Ketoglutaryl-[acp] methyl ester. Malonyl-[acp] methyl ester + Malonyl-[acyl-carrier protein] <=> 3-Ketoglutaryl-[acp] methyl ester + CO2 + Acyl-carrier protein (R10115, EC 2.3.1.179, 2.3.1.41). Catalysed by 3-oxoacyl-[acyl-carrier-protein] synthase I: IL0140, fabB; 3-oxoacyl-[acyl-carrier-protein] synthase II: IL0143.
3. 3-Ketoglutaryl-[acp] methyl ester <=> 3-Hydroxyglutaryl-[acp] methyl ester. 3-Ketoglutaryl-[acp] methyl ester + NADPH + H+ <=> 3-Hydroxyglutaryl-[acp] methyl ester + NADP+ (R10116, EC 1.1.1.100). Catalysed by 3-oxoacyl-[acyl-carrier protein] reductase: IL0093, IL0142, IL0544, IL0866, fabG.
4. 3-Hydroxyglutaryl-[acp] methyl ester <=> Enoylglutaryl-[acp] methyl ester. 3-Hydroxyglutaryl-[acp] methyl ester <=> Enoylglutaryl-[acp] methyl ester + H2O (R10117, EC 4.2.1.59). Catalysed by 3-hydroxyacyl-[acyl-carrier-protein] dehydratase: fabZ.
5. Enoylglutaryl-[acp] methyl ester <=> Glutaryl-[acp] methyl ester. Reaction R10118. No gene is listed for this step.
6. Glutaryl-[acp] methyl ester <=> 3-Ketopimeloyl-[acp] methyl ester. Glutaryl-[acp] methyl ester + Malonyl-[acyl-carrier protein] <=> 3-Ketopimeloyl-[acp] methyl ester + CO2 + Acyl-carrier protein (R10119, EC 2.3.1.179, 2.3.1.41). Catalysed by 3-oxoacyl-[acyl-carrier-protein] synthase I: IL0140, fabB; 3-oxoacyl-[acyl-carrier-protein] synthase II: IL0143.
7. 3-Ketopimeloyl-[acp] methyl ester <=> 3-Hydroxypimeloyl-[acp] methyl ester. 3-Ketopimeloyl-[acp] methyl ester + NADPH + H+ <=> 3-Hydroxypimeloyl-[acp] methyl ester + NADP+ (R10120, EC 1.1.1.100). Catalysed by 3-oxoacyl-[acyl-carrier protein] reductase: IL0093, IL0142, IL0544, IL0866, fabG.
8. 3-Hydroxypimeloyl-[acp] methyl ester <=> Enoylpimeloyl-[acp] methyl ester. 3-Hydroxypimeloyl-[acp] methyl ester <=> Enoylpimeloyl-[acp] methyl ester + H2O (R10121, EC 4.2.1.59). Catalysed by 3-hydroxyacyl-[acyl-carrier-protein] dehydratase: fabZ.
9. Enoylpimeloyl-[acp] methyl ester <=> Pimeloyl-[acyl-carrier protein] methyl ester. Reaction R10122. No gene is listed for this step.
10. Pimeloyl-[acyl-carrier protein] methyl ester <=> Pimeloyl-[acyl-carrier protein]. Pimeloyl-[acyl-carrier protein] methyl ester + H2O <=> Pimeloyl-[acyl-carrier protein] + Methanol (R09725, EC 3.1.1.85). Catalysed by pimeloyl-[acyl-carrier protein] methyl ester esterase: bioH (IL0246).

PreQ1 biosynthesis, GTP => 7-Aminomethyl-7-deazaguanine (module M00988, partly present):
1. GTP <=> Formamidopyrimidine nucleoside triphosphate. Reaction R00428 (IL0489), as in step 1 of module M00126.
2. Formamidopyrimidine nucleoside triphosphate <=> 2,5-Diaminopyrimidine nucleoside triphosphate. Reaction R05046 (IL0489), as in step 2 of module M00126.
3. 2,5-Diaminopyrimidine nucleoside triphosphate <=> 2,5-Diamino-6-(5'-triphosphoryl-3',4'-trihydroxy-2'-oxopentyl)-amino-4-oxopyrimidine. Reaction R05048 (IL0489), as in step 3 of module M00126.
4. 2,5-Diamino-6-(5'-triphosphoryl-3',4'-trihydroxy-2'-oxopentyl)-amino-4-oxopyrimidine <=> 7,8-Dihydroneopterin 3'-triphosphate. Reaction R04639 (IL0489), as in step 4 of module M00126.
5. 7,8-Dihydroneopterin 3'-triphosphate <=> 6-Carboxy-5,6,7,8-tetrahydropterin. Reaction R09959. No gene is listed for this step.
6. 6-Carboxy-5,6,7,8-tetrahydropterin <=> 7-Carboxy-7-carbaguanine. 6-Carboxy-5,6,7,8-tetrahydropterin <=> 7-Carboxy-7-carbaguanine + Ammonia (R10002, EC 4.3.99.3). Catalysed by 7-carboxy-7-deazaguanine synthase: IL0913.
7. 7-Carboxy-7-carbaguanine <=> 7-Cyano-7-carbaguanine. 2 ATP + Ammonia + 7-Carboxy-7-carbaguanine <=> 2 AMP + 2 Diphosphate + 7-Cyano-7-carbaguanine (R09978, EC 6.3.4.20). Catalysed by 7-cyano-7-deazaguanine synthase: exsB (IL0914).
8. 7-Cyano-7-carbaguanine <=> 7-Aminomethyl-7-carbaguanine. 7-Aminomethyl-7-carbaguanine + 2 NADP+ <=> 7-Cyano-7-carbaguanine + 2 NADPH + 2 H+ (R07605, EC 1.7.1.13). Catalysed by 7-cyano-7-deazaguanine reductase: IL0855.

De novo pyrimidine biosynthesis, glutamine (+ PRPP) => UMP (module M00051, partly present):
1. L-Glutamine <=> Carbamoyl phosphate. 2 ATP + L-Glutamine + HCO3- + H2O <=> 2 ADP + Orthophosphate + L-Glutamate + Carbamoyl phosphate (R00575, EC 6.3.5.5). Catalysed by carbamoyl-phosphate synthase large subunit: carB (IL0980); carbamoyl-phosphate synthase small subunit: carA (IL0981).
2. Carbamoyl phosphate <=> N-Carbamoyl-L-aspartate. Carbamoyl phosphate + L-Aspartate <=> Orthophosphate + N-Carbamoyl-L-aspartate (R01397, EC 2.1.3.2). Catalysed by aspartate carbamoyltransferase catalytic subunit: IL1527, pyrB (IL2244).
3. N-Carbamoyl-L-aspartate <=> (S)-Dihydroorotate. (S)-Dihydroorotate + H2O <=> N-Carbamoyl-L-aspartate (R01993, EC 3.5.2.3). Catalysed by dihydroorotase: pyrC (IL0362).
4. (S)-Dihydroorotate <=> Orotate. (S)-Dihydroorotate + Quinone <=> Orotate + Hydroquinone (R01868, EC 1.3.5.2). Catalysed by dihydroorotate dehydrogenase: pyrD (IL1280).
5. Orotate + 5-Phospho-alpha-D-ribose 1-diphosphate <=> Orotidine 5'-phosphate. Orotidine 5'-phosphate + Diphosphate <=> Orotate + 5-Phospho-alpha-D-ribose 1-diphosphate (R01870, EC 2.4.2.10). Catalysed by orotate phosphoribosyltransferase: pyrE (IL2426).
6. Orotidine 5'-phosphate <=> UMP. Orotidine 5'-phosphate <=> UMP + CO2 (R00965, EC 4.1.1.23). Catalysed by orotidine-5'-phosphate decarboxylase: pyrF (IL1351).

Methionine biosynthesis, aspartate => homoserine => methionine (module M00017, partly present):
1. L-Aspartate <=> 4-Phospho-L-aspartate. Reaction R00480 (lysC, metL), as in step 1 of module M00016.
2. 4-Phospho-L-aspartate <=> L-Aspartate 4-semialdehyde. Reaction R02291 (asd), as in step 2 of module M00016.
3. L-Aspartate 4-semialdehyde <=> L-Homoserine. L-Homoserine + NAD+ <=> L-Aspartate 4-semialdehyde + NADH + H+ (R01773, EC 1.1.1.3). Catalysed by bifunctional aspartokinase / homoserine dehydrogenase 2: metL. Alternatively: L-Homoserine + NADP+ <=> L-Aspartate 4-semialdehyde + NADPH + H+ (R01775, EC 1.1.1.3). Catalysed by bifunctional aspartokinase / homoserine dehydrogenase 2: metL.
4. L-Homoserine <=> O-Succinyl-L-homoserine. Succinyl-CoA + L-Homoserine <=> CoA + O-Succinyl-L-homoserine (R01777, EC 2.3.1.46). Catalysed by homoserine O-acetyltransferase/O-succinyltransferase: IL2157.
5. O-Succinyl-L-homoserine <=> L-Cystathionine. O-Succinyl-L-homoserine + L-Cysteine <=> L-Cystathionine + Succinate (R03260, EC 2.5.1.48). Catalysed by cystathionine gamma-synthase: IL0599.
6. From the product of step 3: L-Homoserine <=> O-Phospho-L-homoserine. Reaction R01771. No gene is listed for this step.
7. O-Phospho-L-homoserine <=> L-Cystathionine. Reaction R13363. No gene is listed for this step.
8. L-Cystathionine <=> L-Homocysteine. Reaction R01286. No gene is listed for this step.
9. L-Homocysteine <=> L-Methionine. Reaction R00946 or R04405. No gene is listed for this step.

Tyrosine degradation, tyrosine => homogentisate (module M00044, partly present):
1. L-Tyrosine <=> 3-(4-Hydroxyphenyl)pyruvate. L-Tyrosine + 2-Oxoglutarate <=> 3-(4-Hydroxyphenyl)pyruvate + L-Glutamate (R00734, EC 2.6.1.1, 2.6.1.9). Catalysed by aspartate aminotransferase: IL1791; histidinol-phosphate aminotransferase: IL1358, hisC.
2. 3-(4-Hydroxyphenyl)pyruvate <=> Homogentisate. 3-(4-Hydroxyphenyl)pyruvate + Oxygen <=> Homogentisate + CO2 (R02521, EC 1.13.11.27). Catalysed by 4-hydroxyphenylpyruvate dioxygenase: IL0722.
3. Homogentisate <=> 4-Maleylacetoacetate. Homogentisate + Oxygen <=> 4-Maleylacetoacetate (R02519, EC 1.13.11.5). Catalysed by homogentisate 1,2-dioxygenase: hmgA (IL0721).
4. 4-Maleylacetoacetate <=> 4-Fumarylacetoacetate (R03181, EC 5.2.1.2). Catalysed by maleylacetoacetate isomerase: IL0719.
5. 4-Fumarylacetoacetate <=> Acetoacetate + Fumarate. Acetoacetate + Fumarate <=> 4-Fumarylacetoacetate + H2O (R01364, EC 3.7.1.2). Catalysed by fumarylacetoacetate (FAA) hydrolase: IL0720.

Pantothenate biosynthesis, valine/L-aspartate => pantothenate (module M00119, partly present):
1. L-Valine <=> 3-Methyl-2-oxobutanoic acid. L-Valine + 2-Oxoglutarate <=> 3-Methyl-2-oxobutanoic acid + L-Glutamate (R01214, EC 2.6.1.42). Catalysed by branched-chain amino acid aminotransferase: ilvE.
2. 3-Methyl-2-oxobutanoic acid <=> 2-Dehydropantoate. 5,10-Methylenetetrahydrofolate + 3-Methyl-2-oxobutanoic acid + H2O <=> Tetrahydrofolate + 2-Dehydropantoate (R01226, EC 2.1.2.11). Catalysed by 3-methyl-2-oxobutanoate hydroxymethyltransferase: panB (IL2254).
3. 2-Dehydropantoate <=> (R)-Pantoate. (R)-Pantoate + NADP+ <=> 2-Dehydropantoate + NADPH + H+ (R02472, EC 1.1.1.169). Catalysed by 2-dehydropantoate 2-reductase: apbA (IL1868).
4. New starting compound: L-Aspartate <=> beta-Alanine. L-Aspartate <=> beta-Alanine + CO2 (R00489, EC 4.1.1.11). Catalysed by aspartate 1-decarboxylase: gadB (IL2256).
5. (R)-Pantoate + beta-Alanine <=> Pantothenate. ATP + (R)-Pantoate + beta-Alanine <=> AMP + Diphosphate + Pantothenate (R02473, EC 6.3.2.1). Catalysed by pantoate--beta-alanine ligase: panC (IL2255).

Arginine succinyltransferase pathway, arginine => glutamate (module M00879, partly present):
1. L-Arginine <=> N2-Succinyl-L-arginine. Succinyl-CoA + L-Arginine <=> CoA + N2-Succinyl-L-arginine (R00832, EC 2.3.1.109). Catalysed by arginine N-succinyltransferase: IL2317.
2. N2-Succinyl-L-arginine <=> N2-Succinyl-L-ornithine. N2-Succinyl-L-arginine + 2 H2O <=> N2-Succinyl-L-ornithine + CO2 + 2 Ammonia (R04189, EC 3.5.3.23). Catalysed by succinylarginine dihydrolase: astB (IL1011).
3. N2-Succinyl-L-ornithine <=> N-Succinyl-L-glutamate 5-semialdehyde. Reaction R04217. No gene is listed for this step.
4. N-Succinyl-L-glutamate 5-semialdehyde <=> N-Succinyl-L-glutamate. N-Succinyl-L-glutamate 5-semialdehyde + NAD+ + H2O <=> N-Succinyl-L-glutamate + NADH + H+ (R05049, EC 1.2.1.71). Catalysed by succinylglutamic semialdehyde dehydrogenase: IL2316.
5. N-Succinyl-L-glutamate <=> L-Glutamate. N-Succinyl-L-glutamate + H2O <=> L-Glutamate + Succinate (R00411, EC 3.5.1.96). Catalysed by succinylglutamate desuccinylase: IL1681.

Adenine ribonucleotide degradation, AMP => Urate (module M00958, partly present):
1. AMP <=> IMP. Reaction R00181. No gene is listed for this step.
2. IMP <=> Inosine. IMP + H2O <=> Inosine + Orthophosphate (R01126, EC 3.1.3.5). Catalysed by 5'/3'-nucleotidase: surE (IL0749); 5'-nucleotidase / UDP-sugar diphosphatase: ushA (IL1668).
3. From the substrate of step 1: AMP <=> Adenosine. AMP + H2O <=> Adenosine + Orthophosphate (R00183, EC 3.1.3.5). Catalysed by 5'/3'-nucleotidase: surE; 5'-nucleotidase / UDP-sugar diphosphatase: ushA.
4. Adenosine <=> Inosine. Adenosine + H2O <=> Inosine + Ammonia (R01560, EC 3.5.4.4). Catalysed by adenosine deaminase: add (IL0360); purine-nucleoside/S-methyl-5'-thioadenosine phosphorylase / adenosine deaminase: IL1182.
5. Inosine <=> Hypoxanthine. Inosine + Orthophosphate <=> Hypoxanthine + alpha-D-Ribose 1-phosphate (R01863, EC 2.4.2.1). Catalysed by purine-nucleoside phosphorylase: deoD (IL0174); purine-nucleoside/S-methyl-5'-thioadenosine phosphorylase / adenosine deaminase: IL1182.
6. Hypoxanthine <=> Xanthine. Reaction R01768 or R01769. No gene is listed for this step.
7. Xanthine <=> Urate. Reaction R02103 or R02107. No gene is listed for this step.

CMP-8eLeg5Ac7Ac biosynthesis, UDP-GlcNAc => CMP-8eLeg5Ac7Ac (module M01008, partly present):
1. UDP-N-acetyl-alpha-D-glucosamine <=> UDP-2-acetamido-2,6-dideoxy-beta-L-arabino-hexos-4-ulose. Reaction R09697. No gene is listed for this step.
2. UDP-2-acetamido-2,6-dideoxy-beta-L-arabino-hexos-4-ulose <=> UDP-4-amino-4,6-dideoxy-N-acetyl-beta-L-idosamine. UDP-2-acetamido-2,6-dideoxy-beta-L-arabino-hexos-4-ulose + L-Glutamate <=> UDP-4-amino-4,6-dideoxy-N-acetyl-beta-L-idosamine + 2-Oxoglutarate (R12606, EC 2.6.1.-). Catalysed by UDP-4-amino-4,6-dideoxy-N-acetyl-beta-L-idosamine transaminase / UDP-N-acetylbacillosamine transaminase: IL0549.
3. UDP-4-amino-4,6-dideoxy-N-acetyl-beta-L-idosamine <=> UDP-2,4-diacetamido-2,4,6-trideoxy-beta-L-idose. Reaction R12561. No gene is listed for this step.
4. UDP-2,4-diacetamido-2,4,6-trideoxy-beta-L-idose <=> UDP-2,4-diacetamido-2,4,6-trideoxy-beta-L-gulose (R12563, EC 5.1.3.-). Catalysed by UDP-2,4-diacetamido-2,4,6-trideoxy-beta-L-idose 2-epimerase: IL0550.
5. UDP-2,4-diacetamido-2,4,6-trideoxy-beta-L-gulose <=> 2,4-Diacetamido-2,4,6-trideoxy-beta-L-gulose. UDP-2,4-diacetamido-2,4,6-trideoxy-beta-L-gulose + H2O <=> 2,4-Diacetamido-2,4,6-trideoxy-beta-L-gulose + UDP (R12564, EC 3.6.1.-). Catalysed by UDP-2,4-diacetamido-2,4,6-trideoxy-beta-L-gulopyranose hydrolase / UDP-2-acetamido-4-(D-alanylamino)-2,4,6-trideoxy-alpha-D-mannopyranose hydrolase: IL0553.
6. 2,4-Diacetamido-2,4,6-trideoxy-beta-L-gulose <=> 5,7-Diacetamido-3,5,7,9-tetradeoxy-L-glycero-D-galacto-non-2-ulosonic acid. 2,4-Diacetamido-2,4,6-trideoxy-beta-L-gulose + Phosphoenolpyruvate + H2O <=> 5,7-Diacetamido-3,5,7,9-tetradeoxy-L-glycero-D-galacto-non-2-ulosonic acid + Orthophosphate (R12565, EC 2.5.1.-). Catalysed by 2,4-diacetamido-2,4,6-trideoxy-beta-L-gulose transferase: IL0551.
7. 5,7-Diacetamido-3,5,7,9-tetradeoxy-L-glycero-D-galacto-non-2-ulosonic acid <=> CMP-5,7-diacetamido-3,5,7,9-tetradeoxy-L-glycero-D-galacto-non-2-ulosonic acid. Reaction R12568. No gene is listed for this step.

Phenylalanine biosynthesis, chorismate => phenylpyruvate => phenylalanine (module M00024, partly present):
1. Chorismate <=> Prephenate (R01715, EC 5.4.99.5). Catalysed by chorismate mutase / prephenate dehydrogenase: tyrA (IL1721).
2. Prephenate <=> Phenylpyruvate. Prephenate <=> Phenylpyruvate + H2O + CO2 (R01373, EC 4.2.1.51). Catalysed by prephenate dehydratase: pheA (IL0038).
3. Phenylpyruvate <=> L-Phenylalanine. L-Phenylalanine + 2-Oxoglutarate <=> Phenylpyruvate + L-Glutamate (R00694, EC 2.6.1.1, 2.6.1.9). Catalysed by aspartate aminotransferase: IL1791; histidinol-phosphate aminotransferase: IL1358, hisC.

C1-unit interconversion, prokaryotes (module M00140, partly present):
1. Tetrahydrofolate <=> 5,10-Methylenetetrahydrofolate. 5,10-Methylenetetrahydrofolate + Glycine + H2O <=> Tetrahydrofolate + L-Serine (R00945, EC 2.1.2.1). Catalysed by glycine hydroxymethyltransferase: glyA (IL1872).
2. 5,10-Methylenetetrahydrofolate <=> 5,10-Methenyltetrahydrofolate. 5,10-Methylenetetrahydrofolate + NADP+ <=> 5,10-Methenyltetrahydrofolate + NADPH (R01220, EC 1.5.1.5). Catalysed by methylenetetrahydrofolate dehydrogenase (NADP+) / methenyltetrahydrofolate cyclohydrolase: folD (IL1008).
3. 5,10-Methenyltetrahydrofolate <=> 10-Formyltetrahydrofolate. 5,10-Methenyltetrahydrofolate + H2O <=> 10-Formyltetrahydrofolate + H+ (R01655, EC 3.5.4.9). Catalysed by methylenetetrahydrofolate dehydrogenase (NADP+) / methenyltetrahydrofolate cyclohydrolase: folD.
4. 10-Formyltetrahydrofolate <=> Tetrahydrofolate. Reaction R00943. No gene is listed for this step.

Thiamine salvage pathway, HMP/HET => TMP (module M00899, partly present):
1. 5-(2-Hydroxyethyl)-4-methylthiazole <=> 4-Methyl-5-(2-phosphooxyethyl)thiazole. Reaction R04448. No gene is listed for this step.
2. New starting compound: 4-Amino-5-hydroxymethyl-2-methylpyrimidine <=> 4-Amino-2-methyl-5-(phosphooxymethyl)pyrimidine. ATP + 4-Amino-5-hydroxymethyl-2-methylpyrimidine <=> ADP + 4-Amino-2-methyl-5-(phosphooxymethyl)pyrimidine (R03471, EC 2.7.1.49). Catalysed by hydroxymethylpyrimidine kinase / phosphomethylpyrimidine kinase / thiamine-phosphate diphosphorylase: thiE.
3. 4-Amino-2-methyl-5-(phosphooxymethyl)pyrimidine <=> 4-Amino-5-hydroxymethyl-2-methylpyrimidine diphosphate. Reaction R04509 (thiE), as in step 7 of module M00127.
4. 4-Amino-5-hydroxymethyl-2-methylpyrimidine diphosphate + 4-Methyl-5-(2-phosphooxyethyl)thiazole <=> Thiamin monophosphate. 4-Amino-5-hydroxymethyl-2-methylpyrimidine diphosphate + 4-Methyl-5-(2-phosphooxyethyl)thiazole <=> Diphosphate + Thiamin monophosphate (R03223, EC 2.5.1.3). Catalysed by hydroxymethylpyrimidine kinase / phosphomethylpyrimidine kinase / thiamine-phosphate diphosphorylase: thiE.

dTDP-D-Fuc4NAc biosynthesis, Glc-1P => dTDP-D-Fuc4NAc (module M01025, partly present):
1. D-Glucose 1-phosphate <=> dTDP-glucose. dTTP + D-Glucose 1-phosphate <=> Diphosphate + dTDP-glucose (R02328, EC 2.7.7.24). Catalysed by glucose-1-phosphate thymidylyltransferase: rffH (IL0542).
2. dTDP-glucose <=> dTDP-4-oxo-6-deoxy-D-glucose. dTDP-glucose <=> dTDP-4-oxo-6-deoxy-D-glucose + H2O (R06513, EC 4.2.1.46). Catalysed by dTDP-glucose 4,6-dehydratase: rffG (IL0541).
3. dTDP-4-oxo-6-deoxy-D-glucose <=> dTDP-4-amino-4,6-dideoxy-D-galactose. dTDP-4-amino-4,6-dideoxy-D-galactose + 2-Oxoglutarate <=> dTDP-4-oxo-6-deoxy-D-glucose + L-Glutamate (R04438, EC 2.6.1.59). Catalysed by dTDP-4-amino-4,6-dideoxygalactose transaminase: wecE (IL0545).
4. dTDP-4-amino-4,6-dideoxy-D-galactose <=> dTDP-4-acetamido-4,6-dideoxy-alpha-D-galactose. Reaction R10142. No gene is listed for this step.

C10-C20 isoprenoid biosynthesis, bacteria (module M00364, partly present):
1. Dimethylallyl diphosphate + Isopentenyl diphosphate <=> Geranyl diphosphate. Dimethylallyl diphosphate + Isopentenyl diphosphate <=> Diphosphate + Geranyl diphosphate (R01658, EC 2.5.1.1). Catalysed by farnesyl diphosphate synthase: ispA_2 (IL2137).
2. Geranyl diphosphate + Isopentenyl diphosphate <=> trans,trans-Farnesyl diphosphate. Geranyl diphosphate + Isopentenyl diphosphate <=> Diphosphate + trans,trans-Farnesyl diphosphate (R02003, EC 2.5.1.10). Catalysed by farnesyl diphosphate synthase: ispA_2.
3. trans,trans-Farnesyl diphosphate + Isopentenyl diphosphate <=> Geranylgeranyl diphosphate. Reaction R02061. No gene is listed for this step.

Polyamine biosynthesis, arginine => agmatine => putrescine => spermidine (module M00133, partly present):
1. L-Arginine <=> Agmatine. L-Arginine <=> Agmatine + CO2 (R00566, EC 4.1.1.19). Catalysed by arginine decarboxylase: speA (IL1213).
2. Agmatine <=> Putrescine. Agmatine + H2O <=> Putrescine + Urea (R01157, EC 3.5.3.11). Catalysed by agmatinase: speB (IL1212).
3. New starting compound: S-Adenosyl-L-methionine <=> S-Adenosylmethioninamine. Reaction R00178. No gene is listed for this step.
4. S-Adenosylmethioninamine + Putrescine <=> Spermidine. Reaction R01920. No gene is listed for this step.

UDP-Glc biosynthesis, Glc => UDP-Glc (module M00549, partly present):
1. alpha-D-Glucose <=> alpha-D-Glucose 6-phosphate. Reaction R01786 or R02189. No gene is listed for this step.
2. alpha-D-Glucose 6-phosphate <=> D-Glucose 1-phosphate. D-Glucose 1-phosphate <=> alpha-D-Glucose 6-phosphate (R00959, EC 5.4.2.2). Catalysed by phosphoglucomutase: pgm (IL1471).
3. D-Glucose 1-phosphate <=> UDP-glucose. UTP + D-Glucose 1-phosphate <=> Diphosphate + UDP-glucose (R00289, EC 2.7.7.9). Catalysed by UTP--glucose-1-phosphate uridylyltransferase: galU (IL1094).

CMP-Neu5Ac biosynthesis, bacteria, UDP-GlcNAc => CMP-Neu5Ac (module M00922, partly present):
1. UDP-N-acetyl-alpha-D-glucosamine <=> N-Acetyl-D-mannosamine. UDP-N-acetyl-alpha-D-glucosamine + H2O <=> N-Acetyl-D-mannosamine + UDP (R00414, EC 3.2.1.183). Catalysed by UDP-N-acetylglucosamine 2-epimerase (hydrolysing): siaA (IL0520).
2. N-Acetyl-D-mannosamine <=> N-Acetylneuraminate. N-Acetylneuraminate + Orthophosphate <=> N-Acetyl-D-mannosamine + Phosphoenolpyruvate + H2O (R01804, EC 2.5.1.56). Catalysed by N-acetylneuraminate synthase: siaC (IL0519).
3. N-Acetylneuraminate <=> CMP-N-acetylneuraminate. Reaction R01117. No gene is listed for this step.

Guanine ribonucleotide degradation, GMP => Urate (module M00959, partly present):
1. GMP <=> Guanosine. GMP + H2O <=> Guanosine + Orthophosphate (R01227, EC 3.1.3.5). Catalysed by 5'/3'-nucleotidase: surE; 5'-nucleotidase / UDP-sugar diphosphatase: ushA.
2. Guanosine <=> Guanine. Guanosine + Orthophosphate <=> Guanine + alpha-D-Ribose 1-phosphate (R02147, EC 2.4.2.1). Catalysed by purine-nucleoside phosphorylase: deoD; purine-nucleoside/S-methyl-5'-thioadenosine phosphorylase / adenosine deaminase: IL1182.
3. Guanine <=> Xanthine. Reaction R01676. No gene is listed for this step.
4. Xanthine <=> Urate. Reaction R02103 or R02107. No gene is listed for this step.

UDP-GalNAcA biosynthesis, UDP-GlcNAc => UDP-GalNAcA (module M01036, partly present):
1. UDP-N-acetyl-alpha-D-glucosamine <=> UDP-N-acetyl-2-amino-2-deoxy-D-glucuronate. UDP-N-acetyl-alpha-D-glucosamine + 2 NAD+ + H2O <=> UDP-N-acetyl-2-amino-2-deoxy-D-glucuronate + 2 NADH + 2 H+ (R00421, EC 1.1.1.136). Catalysed by UDP-N-acetyl-D-glucosamine/UDP-N-acetyl-D-galactosamine dehydrogenase: wecC (IL0556).
2. UDP-N-acetyl-2-amino-2-deoxy-D-glucuronate <=> UDP-N-acetyl-D-galactosaminuronic acid. Reaction R08706. No gene is listed for this step.
3. From the substrate of step 1: UDP-N-acetyl-alpha-D-glucosamine <=> UDP-N-acetyl-D-galactosamine. Reaction R00418. No gene is listed for this step.
4. UDP-N-acetyl-D-galactosamine <=> UDP-N-acetyl-D-galactosaminuronic acid. UDP-N-acetyl-D-galactosamine + 2 NAD+ + H2O <=> UDP-N-acetyl-D-galactosaminuronic acid + 2 NADH + 2 H+ (R06894, EC 1.1.1.-). Catalysed by UDP-N-acetyl-D-glucosamine/UDP-N-acetyl-D-galactosamine dehydrogenase: wecC.

Dimethylsulfoniopropionate (DMSP) degradation, demethylation pathway, DMSP => methanethiol (module M00990, partly present):
1. S,S-Dimethyl-beta-propiothetin <=> 3-(Methylthio)propanoate. Reaction R10333. No gene is listed for this step.
2. 3-(Methylthio)propanoate <=> 3-(Methylthio)propanoyl-CoA. ATP + 3-(Methylthio)propanoate + CoA <=> AMP + Diphosphate + 3-(Methylthio)propanoyl-CoA (R10820, EC 6.2.1.44). Catalysed by 3-(methylthio)propionyl---CoA ligase: caiC (IL2156).
3. 3-(Methylthio)propanoyl-CoA <=> 3-(Methylthio)acryloyl-CoA. 3-(Methylthio)propanoyl-CoA + Acceptor <=> 3-(Methylthio)acryloyl-CoA + Reduced acceptor (R11130, EC 1.3.99.41). Catalysed by 3-(methylsulfanyl)propanoyl-CoA dehydrogenase: IL1963.
4. 3-(Methylthio)acryloyl-CoA <=> Methanethiol + Acetaldehyde. Reaction R10936. No gene is listed for this step.

Further reactions:
  3-Hydroxypropionyl-CoA <=> Propenoyl-CoA. 3-Hydroxypropionyl-CoA <=> Propenoyl-CoA + H2O (R03045, EC 4.2.1.17). Catalysed by 3-hydroxyacyl-CoA dehydrogenase / enoyl-CoA hydratase / 3-hydroxybutyryl-CoA epimerase: IL0993; 3-hydroxyacyl-CoA dehydrogenase / enoyl-CoA hydratase / 3-hydroxybutyryl-CoA epimerase / enoyl-CoA isomerase: fadB.
  7,9,12-Octaketide intermediate 3 <=> Octaketide bicyclic intermediate. 7,9,12-Octaketide intermediate 3 <=> Octaketide bicyclic intermediate + H2O (R09305, EC 4.-.-.-). Catalysed by cyclase: IL0617.
  3-Oxo-OPC8-CoA <=> OPC6-CoA. OPC6-CoA + Acetyl-CoA <=> CoA + 3-Oxo-OPC8-CoA (R07891, EC 2.3.1.16). Catalysed by acetyl-CoA acyltransferase: fadA, IL0994.
  3-Oxo-OPC6-CoA <=> OPC4-CoA. OPC4-CoA + Acetyl-CoA <=> CoA + 3-Oxo-OPC6-CoA (R07895, EC 2.3.1.16). Catalysed by acetyl-CoA acyltransferase: fadA, IL0994.
  3-Oxo-OPC4-CoA <=> (+)-7-Isojasmonic acid CoA. (+)-7-Isojasmonic acid CoA + Acetyl-CoA <=> CoA + 3-Oxo-OPC4-CoA (R07899, EC 2.3.1.16). Catalysed by acetyl-CoA acyltransferase: fadA, IL0994.
  Pyruvate <=> Phosphoenolpyruvate. ATP + Pyruvate + H2O <=> AMP + Phosphoenolpyruvate + Orthophosphate (R00199, EC 2.7.9.2). Catalysed by pyruvate, water dikinase: ppsA (IL1316).
  2-Oxoglutarate <=> L-Glutamate. L-Glutamate + NADP+ + H2O <=> 2-Oxoglutarate + Ammonia + NADPH + H+ (R00248, EC 1.4.1.13, 1.4.1.4). Catalysed by glutamate dehydrogenase (NADP+): gdhA (IL2338); glutamate synthase (NADPH) large chain: gltB (IL1075); glutamate synthase (NADPH) small chain: gltD (IL1074).
  5'-Methylthioadenosine <=> S-Methyl-5-thio-D-ribose 1-phosphate. 5'-Methylthioadenosine + Orthophosphate <=> Adenine + S-Methyl-5-thio-D-ribose 1-phosphate (R01402, EC 2.4.2.28). Catalysed by purine-nucleoside/S-methyl-5'-thioadenosine phosphorylase / adenosine deaminase: IL1182.
  Uroporphyrinogen III <=> Precorrin 2. 2 S-Adenosyl-L-methionine + Uroporphyrinogen III <=> 2 S-Adenosyl-L-homocysteine + Precorrin 2 (R03194, EC 2.1.1.107). Catalysed by uroporphyrin-III C-methyltransferase: hemX (IL2560).
  trans-Anhydromevalonate 5-phosphate <=> Isopentenyl phosphate. trans-Anhydromevalonate 5-phosphate <=> Isopentenyl phosphate + CO2 (R12895, EC 4.1.1.126). Catalysed by flavin prenyltransferase: ubiX.
  Pyruvate <=> (S)-2-Acetolactate. (S)-2-Acetolactate + CO2 <=> 2 Pyruvate (R00226, EC 2.2.1.6). Catalysed by acetolactate synthase I/II/III large subunit: ilvB (IL2585).
  2-Oxobutanoate <=> (S)-2-Aceto-2-hydroxybutanoate. Pyruvate + 2-Oxobutanoate <=> (S)-2-Aceto-2-hydroxybutanoate + CO2 (R08648, EC 2.2.1.6). Catalysed by acetolactate synthase I/II/III large subunit: ilvB.
  (S)-3-Methyl-2-oxopentanoic acid <=> L-Isoleucine. L-Isoleucine + 2-Oxoglutarate <=> (S)-3-Methyl-2-oxopentanoic acid + L-Glutamate (R02199, EC 2.6.1.42). Catalysed by branched-chain amino acid aminotransferase: ilvE.
  5-Oxopentanoate <=> Glutarate. 5-Oxopentanoate + NAD+ + H2O <=> Glutarate + NADH + H+ (R02401, EC 1.2.1.20). Catalysed by succinate-semialdehyde dehydrogenase / glutarate-semialdehyde dehydrogenase: IL0072, gabD (IL1407), IL1992.
  Glutaryl-CoA <=> Crotonoyl-CoA. Glutaryl-CoA + Electron-transferring flavoprotein <=> Crotonoyl-CoA + Reduced electron-transferring flavoprotein + CO2 (R02488, EC 1.3.8.6). Catalysed by glutaryl-CoA dehydrogenase: IL0178.
  L-Lysine <=> D-Lysine (R00460, EC 5.1.1.10). Catalysed by amino-acid racemase: IL1778.
  Hydroxypyruvate <=> D-Glycerate. D-Glycerate + NAD+ <=> Hydroxypyruvate + NADH + H+ (R01388, EC 1.1.1.29). Catalysed by glycerate dehydrogenase: IL1569.
  alpha-D-Glucose 6-phosphate <=> beta-D-Glucose 6-phosphate (R02739, EC 5.3.1.9). Catalysed by glucose-6-phosphate isomerase: pgi.
  2-Phosphoglycolate <=> Glycolate. 2-Phosphoglycolate + H2O <=> Glycolate + Orthophosphate (R01334, EC 3.1.3.18). Catalysed by phosphoglycolate phosphatase: IL1347, gph.
  Demethylmenaquinol <=> Menaquinol. Demethylmenaquinol + S-Adenosyl-L-methionine <=> Menaquinol + S-Adenosyl-L-homocysteine (R09736, EC 2.1.1.163). Catalysed by demethylmenaquinone methyltransferase / 2-methoxy-6-polyprenyl-1,4-benzoquinol methylase: ubiE.
